Exchange and demand reactions in an organism or community that the file does not name
Subsystem of 134 (SBRG/bigg_models), a genome-scale metabolic model of an organism or community that the file does not name. It holds 343 reactions.

Boundary reactions, extracellular, leaves the system: 3-Hydroxypropanoate; Decanoate (n-C10:0); dCMP; Deoxycytidine; Dodecanoate (n-C12:0); dGMP; Deoxyguanosine; Dihydroxyacetone; dIMP; Deoxyinosine; 3'-AMP; 3'-cmp; 3'-GMP; Dimethyl sulfide; 3-hydroxycinnamic acid; (R)-Propane-1,2-diol; (S)-Propane-1,2-diol; 1,4-alpha-D-glucan; 1,5-Diaminopentane; 2',3'-Cyclic AMP; 2',3'-Cyclic CMP; 2',3'-Cyclic GMP; 2',3'-Cyclic UMP; 2,3-diaminopropionate; meso-2,6-Diaminoheptanedioate; 2-Dehydro-3-deoxy-D-gluconate; 3,4-Dihydroxyphenylacetaldehyde; 3-(3-hydroxy-phenyl)propionate; 3'-UMP; 4-Aminobutanoate; 4-Hydroxyphenylacetaldehyde; 5-Dehydro-D-gluconate; 5-Methylthio-D-ribose; L-alanine-D-glutamate; L-alanine-D-glutamate-meso-2,6-diaminoheptanedioate; L-alanine-D-glutamate-meso-2,6-diaminoheptanedioate-D-alanine; L-alanine-L-glutamate; Acetate; Acetoacetate; Acetaldehyde; N-Acetyl-D-galactosamine; N-Acetyl-D-galactosamine 1-phosphate; N-Acetyl-D-glucosamine; N-Acetyl-D-glucosamine 1-phosphate; N-Acetyl-D-mannosamine; N-Acetylmuramate; N-Acetylneuraminate; 4-Amino-4-deoxy-L-arabinose modified core oligosaccharide lipid A; O-Acetyl-L-serine; Adenine; Adenosine; Adenosylcobalamin; silver; Agmatine; 2-Oxoglutarate; beta-Alanine; D-Alanine; L-Alanine; D-Alanyl-D-alanine; D-Allose; Allantoin; AMP; N-Acetyl-D-glucosamine(anhydrous)N-Acetylmuramic acid; L-Arabinose; Arbutin; aerobactin minus Fe3; Aerobactin; L-Arginine; L-Ascorbate; L-Asparagine; arsenite; L-Aspartate; Biotin; Butyrate (n-C4:0); butanesulfonate; Cobinamide; Cob(I)alamin; Cadmium; Cys-Gly; Choline; N,N'-diacetylchitobiose; Citrate; Chloramphenicol; CMP; core oligosaccharide lipid A; core oligosaccharide lipid A diphosphate; coprogen; coprogen unloaded (no Fe(III)); L-Carnitine; D-Carnitine; Cytosine; Cu+; Hydrogen cyanide; Cyanate; D-Cysteine; L-Cysteine; Cytidine; Deoxyadenosine; dAMP; Dimethyl sulfoxide; Dopamine; doxorubicin; dTMP; dUMP; Deoxyuridine; (enterobacterial common antigen)x4 core oligosaccharide lipid A; phosphoethanolamine KDO(2)-lipid (A); Enterochelin; Ethanolamine; ethanesulfonate; Ethanol; D-Fructose 6-phosphate; Formaldehyde; Fe(III)dicitrate; ferric 2,3-dihydroxybenzoylserine; Fe(III)hydroxamate; Fe(III)hydoxamate, unloaded; Ferrichrome; Ferrichrome minus Fe(III); Fe-enterobactin; ferroxamine; ferroxamine minus Fe(3); Formate; D-Fructose; fructoselysine; D-Fructuronate; L-Fucose; Fumarate; fusidic acid; D-Glucose 1-phosphate; sn-Glycero-3-phosphocholine; sn-Glycero-3-phosphoethanolamine; Glycerophosphoglycerol; sn-Glycero-3-phospho-1-inositol; Glycerophosphoserine; D-Glucose 6-phosphate; D-Galactose; beta D-Galactose; alpha-D-Galactose 1-phosphate; D-Galactarate; D-Galactonate; L-Galactonate; Galactitol; D-Galacturonate; D-Glucosamine; D-Glucosamine 6-phosphate; gamma-butyrobetaine; GDP; D-Gluconate; D-Glucarate.
Boundary reactions, extracellular, leaves the system: D-Glucuronate; D-Glucuronate 1-phosphate; L-Glutamine; L-Glutamate; Glycine; D-Glyceraldehyde; Glycine betaine; Glycerol; (R)-Glycerate; Glycerol 2-phosphate; Glycerol 3-phosphate; Glycolate; GMP; Guanosine; Oxidized glutathione; Reduced glutathione; GTP; Guanine; H2; Hydrogen peroxide; Hydrogen sulfide; hepta-acylated core oligosaccharide lipid A (E. coli); hepta-acylated KDO(2)-lipid (A); Hexadecanoate (n-C16:0); Hexadecenoate (n-C16:1); Hg2+; L-Histidine; L-Homoserine; Hexanoate (n-C6:0); Hypoxanthine; L-Idonate; L-Isoleucine; IMP; Indole; myo-Inositol; Inosine; Isethionic acid; KDO(2)-lipid IV(A); D-Lactate; L-Lactate; Lactose; L-Leucine; KDO(2)-lipid (A); cold adapted KDO(2)-lipid (A); Lipoate; L-Lysine; L-Lyxose; D-Malate; L-Malate; Maltose; Maltohexaose; Maltopentaose; Maltotriose; Maltotetraose; D-Mannose; D-Mannose 6-phosphate; 2(alpha-D-Mannosyl)-D-glycerate; Melibiose; Methanol; D-Methionine; L-Methionine; L-methionine-R-sulfoxide; L-Methionine Sulfoxide; minocycline; myo-Inositol hexakisphosphate; S-Methyl-L-methionine; D-Mannitol; methanesulfonate; Nitrous oxide; Nicotinate; NMN; Nitric oxide; Nitrite; Nitrate; novobiocin; (O16 antigen)x4 core oligosaccharide lipid A; Superoxide anion; octadecanoate (n-C18:0); octadecenoate (n-C18:1); octanoate (n-C8:0); Ornithine; Orotate; Phenylacetaldehyde; Phenethylamine; L-Phenylalanine; Protoheme; (R)-Pantothenate; Propionate (n-C3:0); Propanal; Phenylpropanoate; Phosphonate; L-Proline; L-Prolinylglycine; psicoselysine; O-Phospho-L-serine; Putrescine; Pyridoxamine; Pyridoxal; Pyridoxine; Pyruvate; Quinate; alpha-D-Ribose 5-phosphate; rifampin; D-Ribose; L-Rhamnose; D-Sorbitol; D-Serine; L-Serine; Shikimate; sulfur dioxide; Sulfite; Spermidine; Succinate; Sucrose; sulfoacetate; D-tartrate; L-tartrate; Taurine; Thiocyanate; Thiamin; L-Threonine; L-Threonine O-3-phosphate; Thymine; Thymidine; trimethylamine; Trimethylamine N-oxide; Trehalose; L-Tryptophan; Thiosulfate; tetradecanoate (n-C14:0); tetradecenoate (n-C14:1); tetracycline; Tyramine; L-Tyrosine; Phosphotyrosine; UDP-N-acetyl-D-glucosamine; UDP-N-acetyl-D-galactosamine; UDPglucose; UDPgalactose; UDP-D-glucuronate; UMP; Uracil; Urea; Uridine; L-Valine; Xanthine; Xanthosine 5'-phosphate; Xanthosine; D-Xylose; L-Xylulose.
Boundary reactions, extracellular, leaves the system: 3 Hydroxyphenylacetic acid; 3 Nitrotyramine; 6 Aminopenicillanic acid; 4 Hydroxyphenylacetic acid; Penicillin G; Phenylacetic acid; Salicin; D Galactosamine; Raffinose; O6 antigen x4 core oligosaccharide lipid A; D-Arabinose; 4-Hydroxyphenylacetate.
Boundary reactions, cytosol, leaves the system: p-Cresol; 5'-deoxyribose; Aminoacetaldehyde; S-Adenosyl-4-methylthio-2-oxobutanoate; (2R,4S)-2-methyl-2,3,3,4-tetrahydroxytetrahydrofuran; Oxamate.
Boundary reactions, extracellular, both ways: Calcium; Chloride; CO2; Co2+; Cu2+; Fe2+; Fe3+; D-Glucose; H+; H2O; potassium; magnesium; Mn2+; Molybdate; Sodium; Ammonium; nickel; O2; Phosphate; Selenate; selenite; Sulfate; tungstate; Zinc.
Boundary reactions, periplasm, leaves the system: 2 3 2'3' Tetrakis beta hydroxymyristoyl D glucosaminyl 1 6 beta D glucosamine 1 4' bisphosphate.